AGORA2 Escherichia coli MP021017 1: Transport, periplasmatic (part 3 of 6)
Organism: Escherichia coli MP021017 1
1152 reactions.

- crotonobetaine [extracellular space] ⇌ crotonobetaine [periplasm]. crotonobetaine diffusion extracellular to periplasm, no gene assigned.
- crotonobetaine [cytosol] → crotonobetaine [periplasm]. Crotonobetaine transport, periplasmatic, no gene assigned.
- Cu2+ [extracellular space] ⇌ Cu2+ [periplasm]. Cu2+ diffusion extracellular to periplasm, no gene assigned.
- ATP [cytosol] + Cu2+ [periplasm] + Water [cytosol] → ADP [cytosol] + Cu2+ [cytosol] + proton [cytosol] + hydrogenphosphate [cytosol]. Copper transport via ABC system, periplasmatic, no gene assigned.
- ATP [cytosol] + Cu2+ [cytosol] + Water [cytosol] → ADP [cytosol] + Cu2+ [periplasm] + proton [cytosol] + hydrogenphosphate [cytosol]. Copper export via ATPase, periplasmatic, no gene assigned.
- cerivastatin-M1-glucuronide [extracellular space] ⇌ cerivastatin-M1-glucuronide [periplasm]. cerivastatin-M1-glucuronide diffusion extracellular to periplasm, no gene assigned.
- cerivastatin-M1-glucuronide [periplasm] + proton [periplasm] → cerivastatin-M1-glucuronide [cytosol] + proton [cytosol]. Glucuronate transport in via proton symport cerivastatin-M1-glucuronide, periplasmatic, no gene assigned.
- cerivastatin-M23-glucuronide [extracellular space] ⇌ cerivastatin-M23-glucuronide [periplasm]. cerivastatin-M23-glucuronide diffusion extracellular to periplasm, no gene assigned.
- cerivastatin-M23-glucuronide [periplasm] + proton [periplasm] → cerivastatin-M23-glucuronide [cytosol] + proton [cytosol]. Glucuronate transport in via proton symport cerivastatin-M23-glucuronide, periplasmatic, no gene assigned.
- Cytidine [extracellular space] ⇌ Cytidine [periplasm]. Cytidine diffusion extracellular to periplasm, no gene assigned.
- Cytidine [periplasm] + proton [periplasm] → Cytidine [cytosol] + proton [cytosol]. cytidine transport in via proton symport, periplasmatic, no gene assigned.
- Cytidine [periplasm] + Sodium [periplasm] → Cytidine [cytosol] + Sodium [cytosol]. Cytidine Transport in via Sodium Symport, periplasmatic, no gene assigned.
- Clonazepam [extracellular space] ⇌ Clonazepam [periplasm]. Clonazepam diffusion extracellular to periplasm, no gene assigned.
- Deaminated Amiodarone Glucuronide (M14) [extracellular space] ⇌ Deaminated Amiodarone Glucuronide (M14) [periplasm]. Deaminated Amiodarone Glucuronide (M14) diffusion extracellular to periplasm, no gene assigned.
- Deaminated Amiodarone Glucuronide (M14) [periplasm] + proton [periplasm] → Deaminated Amiodarone Glucuronide (M14) [cytosol] + proton [cytosol]. Glucuronate transport in via proton symport Deaminated Amiodarone Glucuronide (M14), periplasmatic, no gene assigned.
- Deaminated Amiodarone (M5) [cytosol] → Deaminated Amiodarone (M5) [periplasm]. beta-glucuronidase reaction product export Deaminated Amiodarone (M5), periplasmatic, no gene assigned.
- Deaminated Amiodarone (M5) [extracellular space] ⇌ Deaminated Amiodarone (M5) [periplasm]. Deaminated Amiodarone (M5) diffusion extracellular to periplasm, no gene assigned.
- 2-deoxyadenosine [extracellular space] ⇌ 2-deoxyadenosine [periplasm]. 2-deoxyadenosine diffusion extracellular to periplasm, no gene assigned.
- 2-deoxyadenosine [periplasm] + proton [periplasm] ⇌ 2-deoxyadenosine [cytosol] + proton [cytosol]. deoxyadenosine transport in via proton symport reversible, periplasmatic, no gene assigned.
- Diclofenac Acyl Glucuronide [extracellular space] ⇌ Diclofenac Acyl Glucuronide [periplasm]. Diclofenac Acyl Glucuronide diffusion extracellular to periplasm, no gene assigned.
- Diclofenac Acyl Glucuronide [periplasm] + proton [periplasm] → Diclofenac Acyl Glucuronide [cytosol] + proton [cytosol]. Glucuronate transport in via proton symport Diclofenac Acyl Glucuronide, periplasmatic, no gene assigned.
- Diclofenac [cytosol] → Diclofenac [periplasm]. beta-glucuronidase reaction product export Diclofenac, periplasmatic, no gene assigned.
- Diclofenac [extracellular space] ⇌ Diclofenac [periplasm]. Diclofenac diffusion extracellular to periplasm, no gene assigned.
- deoxycholic acid [extracellular space] ⇌ deoxycholic acid [periplasm]. deoxycholic acid diffusion extracellular to periplasm, no gene assigned.
- Deoxycytidine [extracellular space] ⇌ Deoxycytidine [periplasm]. Deoxycytidine diffusion extracellular to periplasm, no gene assigned.
- Deoxycytidine [periplasm] + proton [periplasm] ⇌ Deoxycytidine [cytosol] + proton [cytosol]. deoxycytidine transport in via proton symport reversible, periplasmatic, no gene assigned.
- Di-N-Desethylamiodarone Glucuronide Conjugate (DDEA_Glc) [extracellular space] ⇌ Di-N-Desethylamiodarone Glucuronide Conjugate (DDEA_Glc) [periplasm]. Di-N-Desethylamiodarone Glucuronide Conjugate (DDEA_Glc)  diffusion extracellular to periplasm, no gene assigned.
- Di-N-Desethylamiodarone Glucuronide Conjugate (DDEA_Glc) [periplasm] + proton [periplasm] → Di-N-Desethylamiodarone Glucuronide Conjugate (DDEA_Glc) [cytosol] + proton [cytosol]. Glucuronate transport in via proton symport Di-N-Desethylamiodarone Glucuronide Conjugate (DDEA_Glc), periplasmatic, no gene assigned.
- Di-N-Desethylamiodarone (DDEA) [cytosol] → Di-N-Desethylamiodarone (DDEA) [periplasm]. beta-glucuronidase reaction product export Di-N-Desethylamiodarone (DDEA), periplasmatic, no gene assigned.
- Di-N-Desethylamiodarone (DDEA) [extracellular space] ⇌ Di-N-Desethylamiodarone (DDEA) [periplasm]. Di-N-Desethylamiodarone (DDEA)  diffusion extracellular to periplasm, no gene assigned.
- Desmethylastemozole Glucuronide [extracellular space] ⇌ Desmethylastemozole Glucuronide [periplasm]. Desmethylastemozole Glucuronide diffusion extracellular to periplasm, no gene assigned.
- Desmethylastemozole Glucuronide [periplasm] + proton [periplasm] → Desmethylastemozole Glucuronide [cytosol] + proton [cytosol]. Glucuronate transport in via proton symport Desmethylastemozole Glucuronide, periplasmatic, no gene assigned.
- Desmethylastemizole [cytosol] → Desmethylastemizole [periplasm]. beta-glucuronidase reaction product export Desmethylastemizole, periplasmatic, no gene assigned.
- Desmethylastemizole [extracellular space] ⇌ Desmethylastemizole [periplasm]. Desmethylastemizole diffusion extracellular to periplasm, no gene assigned.
- Gemcitabine [extracellular space] ⇌ Gemcitabine [periplasm]. Gemcitabine diffusion extracellular to periplasm, no gene assigned.
- Gemcitabine + Water + proton → 2,2-Difluorodeoxyuridine + Ammonium in the periplasm. Cytidine Deaminase (Gemcitabine), periplasmatic, no gene assigned.
- 2,2-Difluorodeoxyuridine [extracellular space] ⇌ 2,2-Difluorodeoxyuridine [periplasm]. 2,2-Difluorodeoxyuridine diffusion extracellular to periplasm, no gene assigned.
- glycochenodeoxycholate [extracellular space] ⇌ glycochenodeoxycholate [periplasm]. glycochenodeoxycholate diffusion extracellular to periplasm, no gene assigned.
- Deoxyguanosine [extracellular space] ⇌ Deoxyguanosine [periplasm]. Deoxyguanosine diffusion extracellular to periplasm, no gene assigned.
- Deoxyguanosine [periplasm] + proton [periplasm] → Deoxyguanosine [cytosol] + proton [cytosol]. deoxyguanosine transport in via proton symport, periplasmatic, no gene assigned.
- 5,6-Dihydro-5-fluorouracil [extracellular space] ⇌ 5,6-Dihydro-5-fluorouracil [periplasm]. 5,6-Dihydro-5-fluorouracil diffusion extracellular to periplasm, no gene assigned.
- 5,6-Dihydro-5-fluorouracil [periplasm] ⇌ 5,6-Dihydro-5-fluorouracil [cytosol]. 5,6-Dihydro 5-Fluoro Uracil Transport via Faciliated Diffusion, periplasmatic, no gene assigned.
- 2,3-dihydroxicinnamic acid [extracellular space] ⇌ 2,3-dihydroxicinnamic acid [periplasm]. 2,3-dihydroxicinnamic acid diffusion extracellular to periplasm, no gene assigned.
- 2,3-dihydroxicinnamic acid [periplasm] + proton [periplasm] ⇌ 2,3-dihydroxicinnamic acid [cytosol] + proton [cytosol]. 2,3-dihydroxicinnamic acid transport in via proton symport reversible, periplasmatic, no gene assigned.
- 3-(2,3-Dihydroxyphenyl)propanoate [extracellular space] ⇌ 3-(2,3-Dihydroxyphenyl)propanoate [periplasm]. 3-(2,3-Dihydroxyphenyl)propanoate diffusion extracellular to periplasm, no gene assigned.
- 3-(2,3-Dihydroxyphenyl)propanoate [periplasm] + proton [periplasm] ⇌ 3-(2,3-Dihydroxyphenyl)propanoate [cytosol] + proton [cytosol]. 3-(2,3-Dihydroxyphenyl)propanoate transport in via proton symport reversible, periplasmatic, no gene assigned.
- Digoxin 16-Glucuronide [extracellular space] ⇌ Digoxin 16-Glucuronide [periplasm]. Digoxin 16-Glucuronide diffusion extracellular to periplasm, no gene assigned.
- Digoxin 16-Glucuronide [periplasm] + proton [periplasm] → Digoxin 16-Glucuronide [cytosol] + proton [cytosol]. Glucuronate transport in via proton symport Digoxin 16-Glucuronide, periplasmatic, no gene assigned.
- Digoxin [cytosol] → Digoxin [periplasm]. beta-glucuronidase reaction product export Digoxin, periplasmatic, no gene assigned.
- Digoxin [extracellular space] ⇌ Digoxin [periplasm]. Digoxin diffusion extracellular to periplasm, no gene assigned.
- Deoxyinosine [extracellular space] ⇌ Deoxyinosine [periplasm]. Deoxyinosine diffusion extracellular to periplasm, no gene assigned.
- Deoxyinosine [periplasm] + proton [periplasm] → Deoxyinosine [cytosol] + proton [cytosol]. deoxyinosine transport in via proton symport, periplasmatic, no gene assigned.
- Deleobuvir Glucuronide [extracellular space] ⇌ Deleobuvir Glucuronide [periplasm]. Deleobuvir Glucuronide diffusion extracellular to periplasm, no gene assigned.
- Deleobuvir Glucuronide [periplasm] + proton [periplasm] → Deleobuvir Glucuronide [cytosol] + proton [cytosol]. Glucuronate transport in via proton symport Deleobuvir Glucuronide, periplasmatic, no gene assigned.
- Deleobuvir [cytosol] → Deleobuvir [periplasm]. beta-glucuronidase reaction product export Deleobuvir, periplasmatic, no gene assigned.
- Deleobuvir [extracellular space] ⇌ Deleobuvir [periplasm]. Deleobuvir diffusion extracellular to periplasm, no gene assigned.
- Dimethylamine [extracellular space] ⇌ Dimethylamine [periplasm]. Dimethylamine diffusion extracellular to periplasm, no gene assigned.
- Dimethylamine [periplasm] + proton [periplasm] ⇌ Dimethylamine [cytosol] + proton [cytosol]. Dimethylamine transport via proton symport, reversible, periplasmatic, no gene assigned.
- Dimethyl sulfoxide [extracellular space] ⇌ Dimethyl sulfoxide [periplasm]. Dimethyl sulfoxide diffusion extracellular to periplasm, no gene assigned.
- Dimethyl sulfide [extracellular space] ⇌ Dimethyl sulfide [periplasm]. Dimethyl sulfide diffusion extracellular to periplasm, no gene assigned.
- 5-O-Desmethyl Donepezil [cytosol] → 5-O-Desmethyl Donepezil [periplasm]. beta-glucuronidase reaction product export 5-O-Desmethyl Donepezil, periplasmatic, no gene assigned.
- 5-O-Desmethyl Donepezil [extracellular space] ⇌ 5-O-Desmethyl Donepezil [periplasm]. 5-O-Desmethyl Donepezil diffusion extracellular to periplasm, no gene assigned.
- 6-O-Desmethyldonepezil [cytosol] → 6-O-Desmethyldonepezil [periplasm]. beta-glucuronidase reaction product export 6-O-Desmethyldonepezil, periplasmatic, no gene assigned.
- 6-O-Desmethyldonepezil [extracellular space] ⇌ 6-O-Desmethyldonepezil [periplasm]. 6-O-Desmethyldonepezil diffusion extracellular to periplasm, no gene assigned.
- Donepezil Metabolite M11 [extracellular space] ⇌ Donepezil Metabolite M11 [periplasm]. Donepezil Metabolite M11 diffusion extracellular to periplasm, no gene assigned.
- Donepezil Metabolite M11 [periplasm] + proton [periplasm] → Donepezil Metabolite M11 [cytosol] + proton [cytosol]. Glucuronate transport in via proton symport Donepezil Metabolite M11, periplasmatic, no gene assigned.
- Donepezil Metabolite M12 [extracellular space] ⇌ Donepezil Metabolite M12 [periplasm]. Donepezil Metabolite M12 diffusion extracellular to periplasm, no gene assigned.
- Donepezil Metabolite M12 [periplasm] + proton [periplasm] → Donepezil Metabolite M12 [cytosol] + proton [cytosol]. Glucuronate transport in via proton symport Donepezil Metabolite M12, periplasmatic, no gene assigned.
- Donepezil Metabolite M13 [extracellular space] ⇌ Donepezil Metabolite M13 [periplasm]. Donepezil Metabolite M13 diffusion extracellular to periplasm, no gene assigned.
- Donepezil Metabolite M13 [periplasm] + proton [periplasm] → Donepezil Metabolite M13 [cytosol] + proton [cytosol]. Glucuronate transport in via proton symport Donepezil Metabolite M13, periplasmatic, no gene assigned.
- Donepezil Metabolite M14 [extracellular space] ⇌ Donepezil Metabolite M14 [periplasm]. Donepezil Metabolite M14 diffusion extracellular to periplasm, no gene assigned.
- Donepezil Metabolite M14 [periplasm] + proton [periplasm] → Donepezil Metabolite M14 [cytosol] + proton [cytosol]. Glucuronate transport in via proton symport Donepezil Metabolite M14, periplasmatic, no gene assigned.
- Donepezil Metabolite M9 [cytosol] → Donepezil Metabolite M9 [periplasm]. beta-glucuronidase reaction product export Donepezil Metabolite M9, periplasmatic, no gene assigned.
- Donepezil Metabolite M9 [extracellular space] ⇌ Donepezil Metabolite M9 [periplasm]. Donepezil Metabolite M9 diffusion extracellular to periplasm, no gene assigned.
- Etravarine Dihydroxylated Glucuronide [extracellular space] ⇌ Etravarine Dihydroxylated Glucuronide [periplasm]. Etravarine Dihydroxylated Glucuronide diffusion extracellular to periplasm, no gene assigned.
- Etravarine Dihydroxylated Glucuronide [periplasm] + proton [periplasm] → Etravarine Dihydroxylated Glucuronide [cytosol] + proton [cytosol]. Glucuronate transport in via proton symport Etravarine Dihydroxylated Glucuronide, periplasmatic, no gene assigned.
- Etravarine Dihydroxylated (M4, M5, M6) [cytosol] → Etravarine Dihydroxylated (M4, M5, M6) [periplasm]. beta-glucuronidase reaction product export Etravarine Dihydroxylated (M4  M5  M6), periplasmatic, no gene assigned.
- Etravarine Dihydroxylated (M4, M5, M6) [extracellular space] ⇌ Etravarine Dihydroxylated (M4, M5, M6) [periplasm]. Etravarine Dihydroxylated (M4, M5, M6) diffusion extracellular to periplasm, no gene assigned.
- Dihydroxyvoriconazole Glucuronide [extracellular space] ⇌ Dihydroxyvoriconazole Glucuronide [periplasm]. Dihydroxyvoriconazole Glucuronide diffusion extracellular to periplasm, no gene assigned.
- Dihydroxyvoriconazole Glucuronide [periplasm] + proton [periplasm] → Dihydroxyvoriconazole Glucuronide [cytosol] + proton [cytosol]. Glucuronate transport in via proton symport Dihydroxyvoriconazole Glucuronide, periplasmatic, no gene assigned.
- Dihydroxyvoriconazole [cytosol] → Dihydroxyvoriconazole [periplasm]. beta-glucuronidase reaction product export Dihydroxyvoriconazole, periplasmatic, no gene assigned.
- Dihydroxyvoriconazole [extracellular space] ⇌ Dihydroxyvoriconazole [periplasm]. Dihydroxyvoriconazole diffusion extracellular to periplasm, no gene assigned.
- 2-deoxy-D-ribose [extracellular space] ⇌ 2-deoxy-D-ribose [periplasm]. 2-deoxy-D-ribose diffusion extracellular to periplasm, no gene assigned.
- ATP [cytosol] + 2-deoxy-D-ribose [periplasm] + Water [cytosol] → ADP [cytosol] + 2-deoxy-D-ribose [cytosol] + proton [cytosol] + hydrogenphosphate [cytosol]. Deoxyribose transport via ABC system, periplasmatic, no gene assigned.
- Deoxyuridine [extracellular space] ⇌ Deoxyuridine [periplasm]. Deoxyuridine diffusion extracellular to periplasm, no gene assigned.
- Deoxyuridine [periplasm] + proton [periplasm] → Deoxyuridine [cytosol] + proton [cytosol]. deoxyuridine transport in via proton symport, periplasmatic, no gene assigned.
- Dextrorphan O-Glucuronide [extracellular space] ⇌ Dextrorphan O-Glucuronide [periplasm]. Dextrorphan O-Glucuronide diffusion extracellular to periplasm, no gene assigned.
- Dextrorphan O-Glucuronide [periplasm] + proton [periplasm] → Dextrorphan O-Glucuronide [cytosol] + proton [cytosol]. Glucuronate transport in via proton symport Dextrorphan O-Glucuronide, periplasmatic, no gene assigned.
- Dextrorphan [cytosol] → Dextrorphan [periplasm]. beta-glucuronidase reaction product export Dextrorphan, periplasmatic, no gene assigned.
- Dextrorphan [extracellular space] ⇌ Dextrorphan [periplasm]. Dextrorphan diffusion extracellular to periplasm, no gene assigned.
- Efavirenz Glucuronide [extracellular space] ⇌ Efavirenz Glucuronide [periplasm]. Efavirenz Glucuronide diffusion extracellular to periplasm, no gene assigned.
- Efavirenz Glucuronide [periplasm] + proton [periplasm] → Efavirenz Glucuronide [cytosol] + proton [cytosol]. Glucuronate transport in via proton symport Efavirenz Glucuronide, periplasmatic, no gene assigned.
- Efavirenz [cytosol] → Efavirenz [periplasm]. beta-glucuronidase reaction product export Efavirenz, periplasmatic, no gene assigned.
- Efavirenz [extracellular space] ⇌ Efavirenz [periplasm]. Efavirenz diffusion extracellular to periplasm, no gene assigned.
- Eltrombopag Glucuronide (M2) [extracellular space] ⇌ Eltrombopag Glucuronide (M2) [periplasm]. Eltrombopag Glucuronide (M2) diffusion extracellular to periplasm, no gene assigned.
- Eltrombopag Glucuronide (M2) [periplasm] + proton [periplasm] → Eltrombopag Glucuronide (M2) [cytosol] + proton [cytosol]. Glucuronate transport in via proton symport Eltrombopag Glucuronide (M2), periplasmatic, no gene assigned.
- Eltrombopag M3 (Glucuronide Conjugate) [extracellular space] ⇌ Eltrombopag M3 (Glucuronide Conjugate) [periplasm]. Eltrombopag M3 (Glucuronide Conjugate) diffusion extracellular to periplasm, no gene assigned.
- Eltrombopag M3 (Glucuronide Conjugate) [periplasm] + proton [periplasm] → Eltrombopag M3 (Glucuronide Conjugate) [cytosol] + proton [cytosol]. Glucuronate transport in via proton symport Eltrombopag M3 (Glucuronide Conjugate), periplasmatic, no gene assigned.
- Eltrombopag M4 (Glucuronide Conjugate) [extracellular space] ⇌ Eltrombopag M4 (Glucuronide Conjugate) [periplasm]. Eltrombopag M4 (Glucuronide Conjugate) diffusion extracellular to periplasm, no gene assigned.
- Eltrombopag M4 (Glucuronide Conjugate) [periplasm] + proton [periplasm] → Eltrombopag M4 (Glucuronide Conjugate) [cytosol] + proton [cytosol]. Glucuronate transport in via proton symport Eltrombopag M4 (Glucuronide Conjugate), periplasmatic, no gene assigned.
- Eltrombopag [cytosol] → Eltrombopag [periplasm]. beta-glucuronidase reaction product export Eltrombopag, periplasmatic, no gene assigned.
- Eltrombopag [extracellular space] ⇌ Eltrombopag [periplasm]. Eltrombopag diffusion extracellular to periplasm, no gene assigned.
- 17beta-estradiol 3-glucosiduronic acid [extracellular space] ⇌ 17beta-estradiol 3-glucosiduronic acid [periplasm]. 17beta-estradiol 3-glucosiduronic acid diffusion extracellular to periplasm, no gene assigned.
- 17beta-estradiol 3-glucosiduronic acid [periplasm] + proton [periplasm] → 17beta-estradiol 3-glucosiduronic acid [cytosol] + proton [cytosol]. Glucuronate transport in via proton symport estradiol-17-glucuronide, periplasmatic, no gene assigned.
- Estradiol c [cytosol] → Estradiol c [periplasm]. beta-glucuronidase reaction product export estradiol, periplasmatic, no gene assigned.
- Estradiol c [extracellular space] ⇌ Estradiol c [periplasm]. estradiol diffusion extracellular to periplasm, no gene assigned.
- 16-Glucuronide-estriol [extracellular space] ⇌ 16-Glucuronide-estriol [periplasm]. 16-Glucuronide-estriol diffusion extracellular to periplasm, no gene assigned.
- 16-Glucuronide-estriol [periplasm] + proton [periplasm] → 16-Glucuronide-estriol [cytosol] + proton [cytosol]. Glucuronate transport in via proton symport estriol-16-glucuronide, periplasmatic, no gene assigned.
- Estriol c [cytosol] → Estriol c [periplasm]. beta-glucuronidase reaction product export estriol, periplasmatic, no gene assigned.
- Estriol c [extracellular space] ⇌ Estriol c [periplasm]. estriol diffusion extracellular to periplasm, no gene assigned.
- estrone 3-glucosiduronic acid [extracellular space] ⇌ estrone 3-glucosiduronic acid [periplasm]. estrone 3-glucosiduronic acid diffusion extracellular to periplasm, no gene assigned.
- estrone 3-glucosiduronic acid [periplasm] + proton [periplasm] → estrone 3-glucosiduronic acid [cytosol] + proton [cytosol]. Glucuronate transport in via proton symport Estrone-3-glucuronide, periplasmatic, no gene assigned.
- Estrone cytosol [extracellular space] ⇌ Estrone cytosol [periplasm]. estrone diffusion extracellular to periplasm, no gene assigned.
- Estrone cytosol [cytosol] → Estrone cytosol [periplasm]. beta-glucuronidase reaction product export estrone, periplasmatic, no gene assigned.
- Ethanolamine [extracellular space] ⇌ Ethanolamine [periplasm]. etha[c] diffusion extracellular to periplasm, no gene assigned.
- Ethanolamine [periplasm] + proton [periplasm] → Ethanolamine [cytosol] + proton [cytosol]. Ethanolamine transport in via proton symport, periplasmatic, no gene assigned.
- ethanesulfonate [extracellular space] ⇌ ethanesulfonate [periplasm]. ethanesulfonate diffusion extracellular to periplasm, no gene assigned.
- ATP [cytosol] + ethanesulfonate [periplasm] + Water [cytosol] → ADP [cytosol] + ethanesulfonate [cytosol] + proton [cytosol] + hydrogenphosphate [cytosol]. ethanesulfonate transport via ABC system, periplasmatic, no gene assigned.
- Ethanol [extracellular space] ⇌ Ethanol [periplasm]. ethanol diffusion extracellular to periplasm, no gene assigned.
- Ethanol [periplasm] + proton [periplasm] ⇌ Ethanol [cytosol] + proton [cytosol]. ethanol reversible transport via proton symport, periplasmatic, no gene assigned.
- Ezetimibe Glucuronide [extracellular space] ⇌ Ezetimibe Glucuronide [periplasm]. Ezetimibe Glucuronide diffusion extracellular to periplasm, no gene assigned.
- Ezetimibe Glucuronide [periplasm] + proton [periplasm] → Ezetimibe Glucuronide [cytosol] + proton [cytosol]. Glucuronate transport in via proton symport Ezetimibe Glucuronide, periplasmatic, no gene assigned.
- Ezetimibe [cytosol] → Ezetimibe [periplasm]. beta-glucuronidase reaction product export Ezetimibe, periplasmatic, no gene assigned.
- Ezetimibe [extracellular space] ⇌ Ezetimibe [periplasm]. Ezetimibe diffusion extracellular to periplasm, no gene assigned.
- formaldehyde [extracellular space] ⇌ formaldehyde [periplasm]. formaldehyde diffusion extracellular to periplasm, no gene assigned.
- formaldehyde [periplasm] ⇌ formaldehyde [cytosol]. Free Diffusion, periplasmatic, no gene assigned.
- 5-Fluorocytosine [extracellular space] ⇌ 5-Fluorocytosine [periplasm]. 5-Fluorocytosine diffusion extracellular to periplasm, no gene assigned.
- 5-Fluorocytosine [periplasm] ⇌ 5-Fluorocytosine [cytosol]. 5-fluorocytosine transport via Faciliated Diffusion, periplasmatic, no gene assigned.
- Fe2+ [extracellular space] ⇌ Fe2+ [periplasm]. Fe2+ diffusion extracellular to periplasm, no gene assigned.
- ATP [cytosol] + Fe2+ [periplasm] + Water [cytosol] → ADP [cytosol] + Fe2+ [cytosol] + proton [cytosol] + hydrogenphosphate [cytosol]. iron (II) transport via ABC system, periplasmatic, no gene assigned.
- Fe3+ [extracellular space] ⇌ Fe3+ [periplasm]. Fe3+ diffusion extracellular to periplasm, no gene assigned.
- ATP [cytosol] + Fe3+ [periplasm] + Water [cytosol] → ADP [cytosol] + Fe3+ [cytosol] + proton [cytosol] + hydrogenphosphate [cytosol]. iron (III) transport via ABC system, periplasmatic (EC 3.6.3.30), no gene assigned.
- Fe3+ [periplasm] → Fe3+ [cytosol]. iron III transport, periplasmatic, no gene assigned.
- Ferrichrome [extracellular space] ⇌ Ferrichrome [periplasm]. Ferrichrome diffusion extracellular to periplasm, no gene assigned.
- ATP [cytosol] + Ferrichrome [periplasm] + Water [cytosol] → ADP [cytosol] + Ferrichrome [cytosol] + proton [cytosol] + hydrogenphosphate [cytosol]. Ferrichrome transport via ABC module, periplasmatic (EC 3.6.3.34), no gene assigned.
- Folate [cytosol] → Folate [periplasm]. Folate secretion, periplasmatic, no gene assigned.
- Folate [extracellular space] ⇌ Folate [periplasm]. Folate diffusion extracellular to periplasm, no gene assigned.
- Formate [extracellular space] ⇌ Formate [periplasm]. Formate diffusion extracellular to periplasm, no gene assigned.
- Formate [periplasm] + proton [periplasm] ⇌ Formate [cytosol] + proton [cytosol]. formate transport in via proton symport, periplasmatic, no gene assigned.
- D-Fructuronate [extracellular space] ⇌ D-Fructuronate [periplasm]. D-Fructuronate diffusion extracellular to periplasm, no gene assigned.
- D-Fructuronate [periplasm] + proton [periplasm] ⇌ D-Fructuronate [cytosol] + proton [cytosol]. D-fructuronate transport via proton symport, reversible, periplasmatic, no gene assigned.
- D-Fructose [extracellular space] ⇌ D-Fructose [periplasm]. D-Fructose diffusion extracellular to periplasm, no gene assigned.
- D-Fructose [periplasm] + Phosphoenolpyruvate [cytosol] → D-Fructose 1-phosphate [cytosol] + Pyruvate [cytosol]. D-fructose transport via PEP:Pyr PTS, periplasmatic, no gene assigned.
- L-Fucose 1-phosphate [extracellular space] ⇌ L-Fucose 1-phosphate [periplasm]. L-Fucose 1-phosphate diffusion extracellular to periplasm, no gene assigned.
- L-Fucose 1-phosphate [periplasm] + 2 hydrogenphosphate [cytosol] ⇌ L-Fucose 1-phosphate [cytosol] + 2 hydrogenphosphate [periplasm]. Fucose 1-phosphate transport via phosphate antiport, periplasmatic, no gene assigned.
- Fumarate [extracellular space] ⇌ Fumarate [periplasm]. Fumarate diffusion extracellular to periplasm, no gene assigned.
- Fumarate [periplasm] + 2 proton [periplasm] → Fumarate [cytosol] + 2 proton [cytosol]. Fumarate transport via proton symport (2 H), periplasmatic, no gene assigned.
- Fumarate [cytosol] ⇌ Fumarate [periplasm]. Fumarate transport via diffusion, periplasmatic, no gene assigned.
- Fumarate [periplasm] + proton [periplasm] → Fumarate [cytosol] + proton [cytosol]. fumarate irreversible transport via symport, periplasmatic, no gene assigned.
- fluvstatin-glucuronide [extracellular space] ⇌ fluvstatin-glucuronide [periplasm]. fluvstatin-glucuronide diffusion extracellular to periplasm, no gene assigned.
- fluvstatin-glucuronide [periplasm] + proton [periplasm] → fluvstatin-glucuronide [cytosol] + proton [cytosol]. Glucuronate transport in via proton symport fluvstatin-glucuronide, periplasmatic, no gene assigned.
- des-isopropyl-dihydro-fluvastatin-tetranor-glucuronide [extracellular space] ⇌ des-isopropyl-dihydro-fluvastatin-tetranor-glucuronide [periplasm]. des-isopropyl-dihydro-fluvastatin-tetranor-glucuronide diffusion extracellular to periplasm, no gene assigned.
- des-isopropyl-dihydro-fluvastatin-tetranor-glucuronide [periplasm] + proton [periplasm] → des-isopropyl-dihydro-fluvastatin-tetranor-glucuronide [cytosol] + proton [cytosol]. Glucuronate transport in via proton symport des-isopropyl-dihydro-fluvastatin-tetranor-glucuronide, periplasmatic, no gene assigned.
- des-isopropyl-dihydro-fluvastatin-tetranor [cytosol] → des-isopropyl-dihydro-fluvastatin-tetranor [periplasm]. beta-glucuronidase reaction product export des-isopropyl-dihydro-fluvastatin-tetranor, periplasmatic, no gene assigned.
- des-isopropyl-dihydro-fluvastatin-tetranor [extracellular space] ⇌ des-isopropyl-dihydro-fluvastatin-tetranor [periplasm]. des-isopropyl-dihydro-fluvastatin-tetranor diffusion extracellular to periplasm, no gene assigned.
- fluvastatin [cytosol] → fluvastatin [periplasm]. beta-glucuronidase reaction product export fluvastatin, periplasmatic, no gene assigned.
- fluvastatin [extracellular space] ⇌ fluvastatin [periplasm]. fluvastatin diffusion extracellular to periplasm, no gene assigned.
- D-Glucose 6-phosphate [extracellular space] ⇌ D-Glucose 6-phosphate [periplasm]. D-Glucose 6-phosphate diffusion extracellular to periplasm, no gene assigned.
- D-Glucose 6-phosphate [periplasm] + 2 hydrogenphosphate [cytosol] → D-Glucose 6-phosphate [cytosol] + 2 hydrogenphosphate [periplasm]. Glucose-6-phosphate transport via phosphate antiport, periplasmatic, no gene assigned.
- D-Galactonate [extracellular space] ⇌ D-Galactonate [periplasm]. D-Galactonate diffusion extracellular to periplasm, no gene assigned.
- D-Galactonate [periplasm] + proton [periplasm] ⇌ D-Galactonate [cytosol] + proton [cytosol]. D-galactonate transport via proton symport, reversible, periplasmatic, no gene assigned.
- D-Galactarate [extracellular space] ⇌ D-Galactarate [periplasm]. D-Galactarate diffusion extracellular to periplasm, no gene assigned.
- D-Galactarate [periplasm] + proton [periplasm] ⇌ D-Galactarate [cytosol] + proton [cytosol]. galactarate transport in via proton symport, periplasmatic, no gene assigned.
- galactitol [extracellular space] ⇌ galactitol [periplasm]. galactitol diffusion extracellular to periplasm, no gene assigned.
- galactitol [periplasm] + Phosphoenolpyruvate [cytosol] → Galactitol 1-phosphate [cytosol] + Pyruvate [cytosol]. Galactitol transport via PEP:Pyr PTS, periplasmatic, no gene assigned.
- D-Galacturonate [cytosol] + proton [cytosol] ⇌ D-Galacturonate [periplasm] + proton [periplasm]. galacturonate transport in via proton symport, periplasmatic, no gene assigned.
- D-Galacturonate [extracellular space] ⇌ D-Galacturonate [periplasm]. D-Galacturonate diffusion extracellular to periplasm, no gene assigned.
- D-Galactose [extracellular space] ⇌ D-Galactose [periplasm]. D-Galactose diffusion extracellular to periplasm, no gene assigned.
- ATP [cytosol] + D-Galactose [periplasm] + Water [cytosol] → ADP [cytosol] + D-Galactose [cytosol] + proton [cytosol] + hydrogenphosphate [cytosol]. D-galactose transport via ABC system, periplasmatic (EC 3.6.3.17), no gene assigned.
- D-Galactose [periplasm] ⇌ D-Galactose [cytosol]. Galactose Transport (Uniport), periplasmatic, no gene assigned.
- D-Galactose [periplasm] + 2 proton [periplasm] → D-Galactose [cytosol] + 2 proton [cytosol]. D-Galactose Transport via Proton Symport, periplasmatic, no gene assigned.
- D-Glucosamine [extracellular space] ⇌ D-Glucosamine [periplasm]. D-Glucosamine diffusion extracellular to periplasm, no gene assigned.
- D-Glucosamine [periplasm] + Phosphoenolpyruvate [cytosol] → D-Glucosamine 6-phosphate [cytosol] + Pyruvate [cytosol]. D-glucosamine transport via PEP:Pyr PTS, periplasmatic, no gene assigned.
- gamma-butyrobetaine [cytosol] → gamma-butyrobetaine [periplasm]. gamma-butyrobetaine transport, periplasmatic, no gene assigned.
- glycocholate [extracellular space] ⇌ glycocholate [periplasm]. Glycocholate diffusion extracellular to periplasm, no gene assigned.
- glucuronide-conjugate of 3-methoxy-acetaminophen [extracellular space] ⇌ glucuronide-conjugate of 3-methoxy-acetaminophen [periplasm]. glucuronide-conjugate of 3-methoxy-acetaminophen diffusion extracellular to periplasm, no gene assigned.
- glucuronide-conjugate of 3-methoxy-acetaminophen [periplasm] + proton [periplasm] → glucuronide-conjugate of 3-methoxy-acetaminophen [cytosol] + proton [cytosol]. Glucuronate transport in via proton symport glucuronide-conjugate of 3-methoxy-acetaminophen, periplasmatic, no gene assigned.
- D-gluconate [extracellular space] ⇌ D-gluconate [periplasm]. D-gluconate diffusion extracellular to periplasm, no gene assigned.
- D-gluconate [periplasm] + proton [periplasm] ⇌ D-gluconate [cytosol] + proton [cytosol]. D-gluconate transport via proton symport, reversible, periplasmatic, no gene assigned.
- D-glucarate(2-) [extracellular space] ⇌ D-glucarate(2-) [periplasm]. D-glucarate(2-) diffusion extracellular to periplasm, no gene assigned.
- D-glucarate(2-) [periplasm] + proton [periplasm] ⇌ D-glucarate(2-) [cytosol] + proton [cytosol]. glucarate transport in via proton symport, periplasmatic, no gene assigned.
- D-glucuronate [extracellular space] ⇌ D-glucuronate [periplasm]. D-glucuronate diffusion extracellular to periplasm, no gene assigned.
- D-glucuronate [periplasm] + proton [periplasm] ⇌ D-glucuronate [cytosol] + proton [cytosol]. glucuronate transport in via proton symport, periplasmatic, no gene assigned.
- D-glucose [extracellular space] ⇌ D-glucose [periplasm]. D-glucose diffusion extracellular to periplasm, no gene assigned.
- ATP [cytosol] + D-glucose [periplasm] + Water [cytosol] → ADP [cytosol] + D-glucose [cytosol] + proton [cytosol] + hydrogenphosphate [cytosol]. D-glucose transport via ABC system, periplasmatic (EC 3.6.3.17), no gene assigned.
- D-glucose [periplasm] + Phosphoenolpyruvate [cytosol] → D-Glucose 6-phosphate [cytosol] + Pyruvate [cytosol]. D-glucose transport via PEP:Pyr PTS, periplasmatic, no gene assigned.
- L-glutamine [extracellular space] ⇌ L-glutamine [periplasm]. L-glutamine diffusion extracellular to periplasm, no gene assigned.
- ATP [cytosol] + L-glutamine [periplasm] + Water [cytosol] → ADP [cytosol] + L-glutamine [cytosol] + proton [cytosol] + hydrogenphosphate [cytosol]. L-glutamine transport via ABC system, periplasmatic (EC 3.6.3.21), no gene assigned.
- L-glutamine [periplasm] + proton [periplasm] ⇌ L-glutamine [cytosol] + proton [cytosol]. L-glutamine reversible transport via proton symport, periplasmatic, no gene assigned.
- Galantamine Glucuronide [extracellular space] ⇌ Galantamine Glucuronide [periplasm]. Galantamine Glucuronide diffusion extracellular to periplasm, no gene assigned.
- Galantamine Glucuronide [periplasm] + proton [periplasm] → Galantamine Glucuronide [cytosol] + proton [cytosol]. Glucuronate transport in via proton symport Galantamine Glucuronide, periplasmatic, no gene assigned.
- Galantamine [cytosol] → Galantamine [periplasm]. beta-glucuronidase reaction product export Galantamine, periplasmatic, no gene assigned.
- Galantamine [extracellular space] ⇌ Galantamine [periplasm]. Galantamine diffusion extracellular to periplasm, no gene assigned.
- L-glutamate [extracellular space] ⇌ L-glutamate [periplasm]. L-glutamate diffusion extracellular to periplasm, no gene assigned.
- ATP [cytosol] + L-glutamate [periplasm] + Water [cytosol] → ADP [cytosol] + L-glutamate [cytosol] + proton [cytosol] + hydrogenphosphate [cytosol]. L-glutamate transport via ABC system, periplasmatic (EC 3.6.3.21), no gene assigned.
- L-glutamate [periplasm] + proton [periplasm] → L-glutamate [cytosol] + proton [cytosol]. L-glutamate transport in via proton symport, periplasmatic, no gene assigned.
- L-glutamate [periplasm] + Sodium [periplasm] → L-glutamate [cytosol] + Sodium [cytosol]. Major Facilitator (Mfs) Tcdb:2.A.18.6.3, periplasmatic, no gene assigned.
- Glycyl-L-asparagine [extracellular space] ⇌ Glycyl-L-asparagine [periplasm]. Glycyl-L-asparagine diffusion extracellular to periplasm, no gene assigned.